FNEB7-bin-2 (celawson87/reverseEcology): Tryptophan metabolism
Organism: an organism or community that the file does not name
7 reactions and 6 genes.
The model file names no subsystems; reactions are grouped by the subsystem or pathway that their identifiers have in BiGG, VMH, KEGG or MetaCyc, so a group may be only a fragment of its pathway.

reaction | equation | compartment | EC | gene rule | PMID
rxn03360_c: 5-Hydroxykynurenamine decarboxy-lyase | CO2 + 5-Hydroxykynurenamine <-> H+ + 5-Hydroxykynurenine | cytosol | 4.1.1.28 | FNEB7-bin-2_CDS_1974 or FNEB7-bin-2_CDS_1973 | -
rxn01930_c: 3-Hydroxy-L-kynurenine hydrolase | H2O + 3-Hydroxy-L-kynurenine -> L-Alanine + H+ + 3-Hydroxyanthranilate | cytosol | 3.7.1.3 | FNEB7-bin-2_CDS_1480 | -
rxn00484_c: L-Tryptophan decarboxy-lyase | L-Tryptophan + H+ -> CO2 + Tryptamine | cytosol | 4.1.1.105, 4.1.1.28 | FNEB7-bin-2_CDS_1974 or FNEB7-bin-2_CDS_1973 | -
rxn03366_c: rxn03366 | H2O + NADP + 5-(2'-Formylethyl)-4,6-dihydroxypicolinate <-> NADPH + 2 H+ + 5-(2'-Carboxyethyl)-4,6-dihydroxypicolinate | cytosol | 1.2.1.- | FNEB7-bin-2_CDS_2288 or FNEB7-bin-2_CDS_2289 | -
rxn03365_c: rxn03365 | H2O + NAD + 5-(2'-Formylethyl)-4,6-dihydroxypicolinate <-> NADH + 2 H+ + 5-(2'-Carboxyethyl)-4,6-dihydroxypicolinate | cytosol | 1.2.1.- | FNEB7-bin-2_CDS_2289 or FNEB7-bin-2_CDS_2288 | -
rxn01948_c: 5-Hydroxy-L-tryptophan decarboxy-lyase | H+ + 5-Hydroxy-L-tryptophan <-> CO2 + Serotonin | cytosol | 4.1.1.28 | FNEB7-bin-2_CDS_1973 or FNEB7-bin-2_CDS_1974 | -
rxn00478_c: L-tryptophan:oxygen 2,3-oxidoreductase (decyclizing) | O2 + L-Tryptophan -> N-Formylkynurenine | cytosol | 1.13.11.11, 1.13.11.52 | FNEB7-bin-2_CDS_1478 or FNEB7-bin-2_CDS_1478 | -